One subsystem of AGORA2 Enterococcus faecalis 5952, a genome-scale metabolic model of Enterococcus faecalis 5952, version 2.01: 5 reactions and 7 genes.

reaction | equation | compartment | EC | gene rule | PMID
3-Hydroxy-L-Tyrosine Carboxy-Lyase | L-dopa + proton -> Carbon dioxide + Dopamine | cytosol | 4.1.1.28 | 1158670.3.562.peg | -
prephenate dehydrogenase | Nicotinamide adenine dinucleotide + Prephenate -> 3-(4-hydroxyphenyl)pyruvate + Carbon dioxide + Nicotinamide adenine dinucleotide - reduced | cytosol | 1.3.1.12 | 1158670.3.1468_15.peg | -
Tyrosine Transaminase | 2-Oxoglutarate + L-tyrosine <-> 3-(4-hydroxyphenyl)pyruvate + L-glutamate | cytosol | 2.6.1.1, 2.6.1.5, 2.6.1.57, 2.6.1.9 | 1158670.3.156_21.peg or 1158670.3.2078_21.peg or 1158670.3.2566_21.peg or 1158670.3.813_21.peg | -
PrephenateNADP+ oxidoreductase(decarboxylating) | Nicotinamide adenine dinucleotide phosphate + Prephenate -> 3-(4-hydroxyphenyl)pyruvate + Carbon dioxide + Nicotinamide adenine dinucleotide phosphate - reduced | cytosol | 1.3.1.13 | UMY_RS15995 | -
L-Tyrosine Carboxy-Lyase | proton + L-tyrosine -> Carbon dioxide + Tyramine | cytosol | 4.1.1.25, 4.1.1.28 | 1158670.3.562.peg | -

Subsystem: Tyrosine metabolism